# Cardiolipin Biosynthesis CL(18:1(11Z)/18:0/18:1(11Z)/20:4(5Z,8Z,11Z,14Z)) (SMP0078701, PW079717)

Organism: Bos taurus
Category: Metabolic
Propagated by homology from PW029380

## Summary
Cardiolipin (CL) is an important component of the inner mitochondrial membrane where it constitutes about 20% of the total lipid composition. It is essential for the optimal function of numerous enzymes that are involved in mitochondrial energy metabolism. (Wikipedia) Cardiolipin biosynthesis occurs mainly in the mitochondria, but there also exists an alternative synthesis route for CDP-diacylglycerol that takes place in the endoplasmic reticulum. This second route may supplement this pathway. All membrane-localized enzymes are coloured dark green in the image. First, dihydroxyacetone phosphate (or glycerone phosphate) from glycolysis is used by the cytosolic enzyme glycerol-3-phosphate dehydrogenase [NAD(+)] to synthesize sn-glycerol 3-phosphate. Second, the mitochondrial outer membrane enzyme glycerol-3-phosphate acyltransferase esterifies an acyl-group to the sn-1 position of sn-glycerol 3-phosphate to form 1-acyl-sn-glycerol 3-phosphate (lysophosphatidic acid or LPA). Third, the enzyme 1-acyl-sn-glycerol-3-phosphate acyltransferase converts LPA into phosphatidic acid (PA or 1,2-diacyl-sn-glycerol 3-phosphate) by esterifying an acyl-group to the sn-2 position of the glycerol backbone. PA is then transferred to the inner mitochondrial membrane to continue cardiolipin synthesis. Fourth, magnesium-dependent phosphatidate cytidylyltransferase catalyzes the conversion of PA into CDP-diacylglycerol. Fifth, CDP-diacylglycerol--glycerol-3-phosphate 3-phosphatidyltransferase synthesizes phosphatidylglycerophosphate (PGP). Sixth, phosphatidylglycerophosphatase and protein-tyrosine phosphatase dephosphorylates PGP to form phosphatidylglycerol (PG). Last, cardiolipin synthase catalyzes the synthesis of cardiolipin by transferring a phosphatidyl group from a second CDP-diacylglycerol to PG. It requires a divalent metal cation cofactor.

## Reactions and transport
1. NADH + Dihydroxyacetone phosphate + Hydrogen Ion => NAD + Glycerol 3-phosphate; catalyst: Glycerol-3-phosphate dehydrogenase [NAD(+)], cytoplasmic (GPD1)
2. Glycerol 3-phosphate + cis-Vaccenoyl-CoA => Coenzyme A + LPA(18:1(11Z)/0:0); catalyst: Dihydroxyacetone phosphate acyltransferase (GNPAT)
3. Stearoyl-CoA + LPA(18:1(11Z)/0:0) => Coenzyme A + PA(18:1(11Z)/18:0); catalyst: 1-acyl-sn-glycerol-3-phosphate acyltransferase delta (AGPAT4)
4. Transport: PA(18:1(11Z)/18:0) [Mitochondrial Outer Membrane] => PA(18:1(11Z)/18:0) [Mitochondrial Inner Membrane]
5. Cytidine triphosphate + PA(18:1(11Z)/18:0) => CDP-DG(18:1(11Z)/18:0) + Pyrophosphate; catalyst: Phosphatidate cytidylyltransferase 2 (CDS2); EC 2.7.7.41
6. CDP-DG(18:1(11Z)/18:0) + Glycerol 3-phosphate => Cytidine monophosphate + PGP(18:1(11Z)/18:0); catalyst: CDP-diacylglycerol--glycerol-3-phosphate 3-phosphatidyltransferase, mitochondrial (PGS1); EC 2.7.8.5
7. Water + PGP(18:1(11Z)/18:0) => Phosphate + PG(18:1(11Z)/18:0); catalyst: Protein tyrosine phosphatase, mitochondrial 1 (PTPMT1)
8. CDP-DG(18:1(11Z)/20:4(5Z,8Z,11Z,14Z)) + PG(18:1(11Z)/18:0) => Cytidine monophosphate + CL(18:1(11Z)/18:0/18:1(11Z)/20:4(5Z,8Z,11Z,14Z)); catalyst: CRLS1 protein (CRLS1)

## Linked pathways
Glycolysis via Dihydroxyacetone phosphate

## Proteins
Glycerol-3-phosphate dehydrogenase [NAD(+)], cytoplasmic (GPD1, Q5EA88); Phosphatidate cytidylyltransferase 2 (CDS2, A0JNC1); Dihydroxyacetone phosphate acyltransferase (GNPAT, A4IF87); CDP-diacylglycerol--glycerol-3-phosphate 3-phosphatidyltransferase, mitochondrial (PGS1, Q2KJ28); CRLS1 protein (CRLS1, A5PJS7); Protein tyrosine phosphatase, mitochondrial 1 (PTPMT1, Q2NKZ7); 1-acyl-sn-glycerol-3-phosphate acyltransferase delta (AGPAT4, Q5E9R2)

## Metabolites
CDP-DG(18:1(11Z)/18:0); CDP-DG(18:1(11Z)/20:4(5Z,8Z,11Z,14Z)); CL(18:1(11Z)/18:0/18:1(11Z)/20:4(5Z,8Z,11Z,14Z)); Coenzyme A; Cytidine monophosphate; Cytidine triphosphate; Dihydroxyacetone phosphate; Glycerol 3-phosphate; Hydrogen Ion; LPA(18:1(11Z)/0:0); NAD; NADH; PA(18:1(11Z)/18:0); PG(18:1(11Z)/18:0); PGP(18:1(11Z)/18:0); Phosphate; Pyrophosphate; Stearoyl-CoA; Water; cis-Vaccenoyl-CoA

## References
PMID 22409430